One subsystem of AGORA2 Acinetobacter baumannii AB 908 13, a genome-scale metabolic model of Acinetobacter baumannii AB 908 13, version 2.01: 8 reactions and 11 genes.

- Menaquinol 8 + Phosphoadenosine phosphosulfate → 2 H+ + Menaquinone 8 + adenosine 3,5-bismonophosphate(4-) + Sulfite in the cytosol. Adenosine phosphosulfate reductase (Menaquinol) (EC 1.8.4.8), encoded by 1221267.3.3539_12.peg.
- AMP + FAD + 2 H+ + Sulfite ⇌ 5-adenylyl sulfate(2-) + FADH2 in the cytosol. AMP,sulfite:(FAD) oxidoreductase (EC 1.8.99.2), encoded by B763_RS0118790 and B763_RS0118795. MetaNetX MNXR85785.
- 5 H+ + 3 NADPH + Sulfite → 3 H2O + Hydrogen sulfide + 3 NADP+ in the cytosol. sulfite reductase (NADPH2) (EC 1.8.1.2), encoded by 1221267.3.3275_14.peg.
- ATP + GTP + H2O + sulfate → 5-adenylyl sulfate(2-) + GDP + phosphate + Diphosphate in the cytosol. Sulfate adenyltransferase (EC 2.7.7.4), encoded by B763_RS0104975 and B763_RS0104980. MetaNetX MNXR69878.
- 2-Oxoglutarate + O2 + Taurine → Aminoacetaldehyde + CO2 + H+ + Sulfite + Succinate in the cytosol. Taurine dioxygenase (EC 1.14.11.17), encoded by B763_RS0105325. MetaNetX MNXR69939.
- Reduced FMN + O2 + Taurine → Aminoacetaldehyde + FMN + H2O + H+ + Sulfite in the cytosol. FMN-dependent monooxygenase taurine, encoded by B763_RS0106350. MetaNetX MNXR82821.
- H2O + Phosphoadenosine phosphosulfate + Reduced thioredoxin → AMP + 2 H+ + phosphate + Sulfite + Oxidized thioredoxin in the cytosol. AMP,sulfite:thioredoxin-disulfide oxidoreductase(adenosine-5-phosphosulfate-forming) (EC 1.8.4.10), encoded by B763_RS0118415 and B763_RS0118415. MetaNetX MNXR81713.
- H+ + NADPH + Oxidized thioredoxin ⇌ NADP+ + Reduced thioredoxin in the cytosol. Thioredoxin reductase (EC 1.8.1.9), encoded by B763_RS0110740 or B763_RS0100070. MetaNetX MNXR84310.

Genes: B763_RS0118790, B763_RS0118795, 1221267.3.3539_12.peg, B763_RS0118415, B763_RS0104975, B763_RS0104980, 1221267.3.3275_14.peg, B763_RS0105325, B763_RS0106350, B763_RS0110740, B763_RS0100070

Subsystem: Sulfur metabolism